A KEGG organism pathway
Organism: Xanthomonas oryzae pv. oryzae PXO99A (Prokaryotes > Bacteria > other Gammaproteobacteria > Xanthomonas)
Derived from the reference map by orthology, which does not show that the pathway is active here.

[Reactions]
* 3-Hydroxy-3-(4-methylpent-3-en-1-yl)glutaryl-CoA => 7-Methyl-3-oxo-6-octenoyl-CoA. 3-Hydroxy-3-(4-methylpent-3-en-1-yl)glutaryl-CoA <=> 7-Methyl-3-oxo-6-octenoyl-CoA + Acetate (R08090, EC 4.1.3.4). Catalysed by hydroxymethylglutaryl-CoA lyase: PXO_00102.
* 7-Methyl-3-oxo-6-octenoyl-CoA => 5-Methylhex-4-enoyl-CoA. 7-Methyl-3-oxo-6-octenoyl-CoA + CoA <=> 5-Methylhex-4-enoyl-CoA + Acetyl-CoA (R08091, EC 2.3.1.16). Catalysed by acetyl-CoA acyltransferase: PXO_01049, PXO_06117.
* (2E)-5-Methylhexa-2,4-dienoyl-CoA => 3-Hydroxy-5-methylhex-4-enoyl-CoA. (2E)-5-Methylhexa-2,4-dienoyl-CoA + H2O <=> 3-Hydroxy-5-methylhex-4-enoyl-CoA (R08093, EC 4.2.1.17). Catalysed by 3-hydroxyacyl-CoA dehydrogenase / enoyl-CoA hydratase / 3-hydroxybutyryl-CoA epimerase: PXO_01709.
* 3-Hydroxy-5-methylhex-4-enoyl-CoA => 5-Methyl-3-oxo-4-hexenoyl-CoA. 3-Hydroxy-5-methylhex-4-enoyl-CoA + NAD+ <=> 5-Methyl-3-oxo-4-hexenoyl-CoA + NADH + H+ (R08094, EC 1.1.1.35). Catalysed by 3-hydroxyacyl-CoA dehydrogenase / enoyl-CoA hydratase / 3-hydroxybutyryl-CoA epimerase: PXO_01709.
* 5-Methyl-3-oxo-4-hexenoyl-CoA => 3-Methylcrotonyl-CoA. 5-Methyl-3-oxo-4-hexenoyl-CoA + CoA <=> 3-Methylcrotonyl-CoA + Acetyl-CoA (R08095, EC 2.3.1.16). Catalysed by acetyl-CoA acyltransferase: PXO_01049, PXO_06117.

Name of this pathway: Geraniol degradation - Xanthomonas oryzae pv. oryzae PXO99A
KEGG pathway xop00281
Class: Metabolism > Metabolism of terpenoids and polyketides
